Fusobacterium_nucleatum_subsp._nucleatum_ATCC_25586_SEED_model (yw595/SEED): Cobalamin synthesis
Organism: Fusobacterium nucleatum subsp. nucleatum ATCC 25586
7 reactions and 9 genes.

reaction | equation | compartment | EC | gene rule | PMID
rxn03535: ATP:cob(I)yrinic acid-a,c-diamide Cobeta-adenosyltransferase | ATP + Cob(I)yrinate diamide <=> Triphosphate + Adenosyl cobyrinate diamide | cytosol | 2.5.1.17 | (peg.1879) or (peg.269) | -
rxn03540: adenosylcobyric acid synthase (glutamine-hydrolysing) | 4 H2O + 4 ATP + 4 L-Glutamine + Adenosyl cobyrinate diamide <=> 4 ADP + 4 Phosphate + 4 L-Glutamate + 4 H+ + Adenosylcobyric acid | cytosol | 6.3.5.10 | (peg.1553) or (peg.534) | -
rxn03537: Adenosyl cobinamide phosphate guanyltransferase | GTP + H+ + Adenosyl cobinamide phosphate <=> PPi + Adenosylcobinamide-GDP | cytosol | 2.7.7.62 | peg.1489 | -
rxn03538: Adenosylcobalamin 5'-phosphate synthase | alpha-Ribazole + Adenosylcobinamide-GDP <=> GMP + Calomide | cytosol | 2.7.8.26 | peg.1488 | -
rxn04385: L-threonine-O-3-phosphate carboxy-lyase | H+ + L-Threonine phosphate => CO2 + (R)-1-Aminopropan-2-yl phosphate | cytosol | 4.1.1.81 | peg.1549 | -
rxn02897: Nicotinate-nucleotide:dimethylbenzimidazole | Nicotinate ribonucleotide + Dimethylbenzimidazole <=> H+ + Niacin + alpha-Ribazole 5'-phosphate | cytosol | 2.4.2.21 | peg.1486 | -
rxn03150: alpha-ribazole 5-phosphate phosphatase | H2O + alpha-Ribazole 5'-phosphate => Phosphate + H+ + alpha-Ribazole | cytosol | 3.1.3.73 | peg.1487 | -